N10-formyl-tetrahydrofolate biosynthesis in an organism or community that the file does not name
Subsystem of output_orthofinder_from_HS (PaulineGHG/aucomana), a genome-scale metabolic model of an organism or community that the file does not name. It holds 8 reactions and 7 genes.

reaction | equation | compartment | EC | gene rule | PMID
5,10-methenyltetrahydrofolate synthetase | a (6S)-5-formyltetrahydrofolate + ATP => a 5,10-methenyltetrahydrofolate + ADP + phosphate | cytosol | - | c3493 | -
methylenetetrahydrofolate dehydrogenase/methenyltetrahydrofolate cyclohydrolase | a 5,10-methenyltetrahydrofolate + H2O <=> an N10-formyltetrahydrofolate + H+ | cytosol | - | c0645 | -
methylenetetrahydrofolate dehydrogenase/methenyltetrahydrofolate cyclohydrolase | a 5,10-methylenetetrahydrofolate + NADP+ <=> a 5,10-methenyltetrahydrofolate + NADPH | cytosol | - | c0645 | -
methionine synthase | L-homocysteine + a 5-methyltetrahydrofolate => L-methionine + a tetrahydrofolate | cytosol | - | c4976 | -
glycine cleavage system H protein | glycine + a tetrahydrofolate + NAD+ <=> a 5,10-methylenetetrahydrofolate + ammonium + CO2 + NADH | cytosol | - | c3484 | -
serine hydroxymethyltransferase | L-serine + a tetrahydrofolate <=> a 5,10-methylenetetrahydrofolate + glycine + H2O | cytosol | - | c3073 | -
thymidylate synthase | a 5,10-methylenetetrahydrofolate + dUMP => dTMP + a 7,8-dihydrofolate | cytosol | - | c3422 | -
dihydrofolate reductase | a 7,8-dihydrofolate + NADPH + H+ => a tetrahydrofolate + NADP+ | cytosol | - | c0058 | -